One subsystem of sco_target_model_sco_complete (kaist-sbml/gem), a genome-scale metabolic model of Streptomyces coelicolor A3(2): 101 reactions and 50 genes.

- H2O + 2',3'-Cyclic UMP -> H+ + 3'-UMP in the extracellular. 2',3'-cyclic-nucleotide phosphodiesterase (UMP), encoded by SCO2015.
- H2O + 3'-UMP -> Uridine + Phosphate in the extracellular. 3'-nucleotidase (UMP), encoded by SCO2015.
- H2O + 2',3'-Cyclic CMP -> 3'-cmp + H+ in the extracellular. 2',3'-cyclic-nucleotide phosphodiesterase (CMP), encoded by SCO2015.
- H2O + 3'-cmp -> Phosphate + Cytidine in the extracellular. 3'-nucleotidase (CMP), encoded by SCO2015.
- H2O + 2',3'-Cyclic AMP -> 3'-AMP + H+ in the extracellular. 2',3'-cyclic-nucleotide phosphodiesterase (AMP), encoded by SCO2015.
- H2O + 3'-AMP -> Phosphate + Adenosine in the extracellular. 3'-nucleotidase (AMP), encoded by SCO2015.
- H2O + 2',3'-Cyclic GMP -> 3'-GMP + H+ in the extracellular. 2',3'-cyclic-nucleotide phosphodiesterase (GMP), encoded by SCO2015.
- H2O + 3'-GMP -> Guanosine + Phosphate in the extracellular. 3'-nucleotidase (GMP), encoded by SCO2015.
- Adenosine + H2O + H+ -> Ammonium + Inosine in the cytoplasm. Adenosine deaminase (EC 3.5.4.4), encoded by SCO2546 or SCO5662 or SCO4644 or SCO7268 or SCO4901 or SCO7268 or SCO4901.
- H2O + Inosine -> D-Ribose + Hypoxanthine in the cytoplasm. Inosine hydrolase (EC 3.2.2.1, 3.2.2.2, 3.2.2.8), encoded by SCO3779.
- NAD+ + Hypoxanthine + H2O -> NADH + H+ + Xanthine in the cytoplasm. hypoxanthine dehydrogenase (EC 1.17.1.4), encoded by (SCO6170 and SCO4971 and SCO4972 and SCO1132 and SCO0691 and SCO6172 and SCO2940) or (SCO1134 and SCO0689 and SCO1133 and SCO0690 and SCO4972 and SCO1132 and SCO0691) or (SCO4972 and SCO1132 and SCO0691 and SCO1133 and SCO0690 and SCO1134 and SCO0689).
- Xanthosine + Phosphate <-> Xanthine + alpha-D-Ribose 1-phosphate in the cytoplasm. purine-nucleoside phosphorylase (Xanthosine) (EC 2.4.2.-, 2.4.2.1), encoded by SCO4917.
- Adenosine + Phosphate <-> Adenine + alpha-D-Ribose 1-phosphate in the cytoplasm. purine-nucleoside phosphorylase (Adenosine) (EC 2.4.2.1), encoded by SCO4917.
- 5-Phospho-alpha-D-ribose 1-diphosphate + Adenine -> AMP + Diphosphate in the cytoplasm. adenine phosphoribosyltransferase (EC 2.4.2.7, 2.4.2.8), encoded by SCO1514.
- Phosphate + Deoxyadenosine <-> Adenine + 2-Deoxy-D-ribose 1-phosphate in the cytoplasm. purine-nucleoside phosphorylase (Deoxyadenosine) (EC 2.4.2.1), encoded by SCO4917.
- Phosphate + Deoxyuridine <-> Uracil + 2-Deoxy-D-ribose 1-phosphate in the cytoplasm. deoxyuridine phosphorylase (EC 2.4.2.1, 2.4.2.2, 2.4.2.3), encoded by SCO4890.
- Phosphate + Deoxyguanosine <-> Guanine + 2-Deoxy-D-ribose 1-phosphate in the cytoplasm. purine-nucleoside phosphorylase (Deoxyguanosine) (EC 2.4.2.1, 2.4.2.4), encoded by SCO4917.
- Deoxyinosine + Phosphate <-> Hypoxanthine + 2-Deoxy-D-ribose 1-phosphate in the cytoplasm. purine-nucleoside phosphorylase (Deoxyinosine) (EC 2.4.2.1, 2.4.2.4), encoded by SCO4917.
- Phosphate + Thymidine <-> Thymine + 2-Deoxy-D-ribose 1-phosphate in the cytoplasm. thymidine phosphorylase (EC 2.4.2.2, 2.4.2.4), encoded by SCO4890.
- Hypoxanthine + 5-Phospho-alpha-D-ribose 1-diphosphate -> IMP + Diphosphate in the cytoplasm. hypoxanthine phosphoribosyltransferase (Hypoxanthine) (EC 2.4.2.8), encoded by SCO3405.
- Inosine + Phosphate <-> Hypoxanthine + alpha-D-Ribose 1-phosphate in the cytoplasm. purine-nucleoside phosphorylase (Inosine) (EC 2.4.2.1, 2.4.2.15), encoded by SCO4917.
- Phosphate + Guanosine <-> Guanine + alpha-D-Ribose 1-phosphate in the cytoplasm. purine-nucleoside phosphorylase (Guanosine) (EC 2.4.2.1, 2.4.2.15), encoded by SCO4917.
- Guanine + 5-Phospho-alpha-D-ribose 1-diphosphate -> GMP + Diphosphate in the cytoplasm. guanine phosphoribosyltransferase (EC 2.4.2.22, 2.4.2.7, 2.4.2.8), encoded by SCO3405.
- ATP + GMP -> GDP + ADP in the cytoplasm. guanylate kinase (GMP:ATP, irreversible), encoded by SCO1479.
- dATP + GMP -> dADP + GDP in the cytoplasm. guanylate kinase (GMP:dATP, irreversible), encoded by SCO1479.
- dAMP + ATP <-> dADP + ADP in the cytoplasm. deoxyadenylate kinase (EC 2.7.4.11, 2.7.4.13, 2.7.4.3), encoded by SCO4723.
- dADP + ATP <-> ADP + dATP in the cytoplasm. nucleoside-diphosphate kinase (ATP:dADP) (EC 2.7.4.6), encoded by SCO2612.
- dATP + H2O -> H+ + Diphosphate + dAMP in the cytoplasm. Nucleoside triphosphate pyrophosphorylase (datp) (EC 3.6.1.19, 3.6.1.9), encoded by SCO3100.
- Uracil + 5-Phospho-alpha-D-ribose 1-diphosphate -> Diphosphate + UMP in the cytoplasm. uracil phosphoribosyltransferase (EC 2.4.2.9), encoded by SCO1488.
- ATP + UMP <-> UDP + ADP in the cytoplasm. UMP kinase (EC 2.7.4.14, 2.7.4.22, 2.7.4.4), encoded by SCO5626.
- NAD+ + Xanthine + H2O -> NADH + H+ + Urate in the cytoplasm. xanthine dehydrogenase (EC 1.17.1.4), encoded by (SCO6170 and SCO4971 and SCO4972 and SCO1132 and SCO0691 and SCO6172 and SCO2940) or (SCO1133 and SCO0690 and SCO4972 and SCO1132 and SCO0691).
- AMP + ATP <-> 2 ADP in the cytoplasm. adenylate kinase (EC 2.7.4.3), encoded by SCO4723.
- AMP + GTP -> GDP + ADP in the cytoplasm. adentylate kinase (GTP, irreversible), encoded by SCO4723.
- ATP -> cAMP + Diphosphate in the cytoplasm. adenylate cyclase (EC 4.6.1.1), encoded by SCO4928.
- cAMP + H2O -> AMP + H+ in the cytoplasm. 3',5'-cyclic-nucleotide phosphodiesterase (EC 3.1.4.17, 3.1.4.53), encoded by SCO6075.
- Adenosine + ATP -> AMP + ADP + H+ in the cytoplasm. adenosine kinase (EC 2.7.1.20, 2.7.1.74), encoded by SCO2158.
- H2O + ADPribose -> alpha-D-Ribose 5-phosphate + AMP + 2 H+ in the cytoplasm. ADPribose diphosphatase (EC 3.6.1.13), encoded by SCO1775.
- Cytosine + H2O + H+ -> Ammonium + Uracil in the cytoplasm. Cytosine deaminase (EC 3.5.4.1), encoded by SCO4634.
- Cytidine + H2O + H+ -> Ammonium + Uridine in the cytoplasm. cytidine deaminase (EC 3.5.4.5), encoded by SCO4889.
- CMP + ATP <-> ADP + CDP in the cytoplasm. cytidylate kinase (CMP) (EC 2.7.4.14, 2.7.4.25), encoded by SCO1760.
- CDP + ATP <-> CTP + ADP in the cytoplasm. nucleoside-diphosphate kinase (ATP:CDP) (EC 2.7.4.6), encoded by SCO2612.
- H+ + H2O + CTP -> Ammonium + UTP in the cytoplasm. dCTP deaminase (EC 3.5.4.13), encoded by SCO3678.
- UDP + ATP <-> UTP + ADP in the cytoplasm. nucleoside-diphosphate kinase (ATP:UDP) (EC 2.7.4.6), encoded by SCO2612.
- H2O + UTP -> Diphosphate + UMP + H+ in the cytoplasm. Nucleoside triphosphate pyrophosphorylase (utp) (EC 3.6.1.8, 3.6.1.9), encoded by SCO3100.
- CTP + H2O -> Phosphate + CDP + H+ in the cytoplasm. nucleoside-triphosphatase (CTP) (EC 3.6.1.15, 3.6.1.5), encoded by SCO6149.
- Reduced thioredoxin + CDP -> dCDP + Oxidized thioredoxin + H2O in the cytoplasm. ribonucleoside-diphosphate reductase (CDP) (EC 1.17.4.1), encoded by (SCO5225 and SCO5805 and SCO5226) or (SCO0885 and SCO5805 and SCO5226) or SCO3889 or SCO5438 or SCO3889 or SCO5438.
- dCMP + ATP <-> dCDP + ADP in the cytoplasm. cytidylate kinase (dCMP) (EC 2.7.4.13, 2.7.4.14, 2.7.4.25), encoded by SCO1760.
- dCDP + ATP <-> dCTP + ADP in the cytoplasm. nucleoside-diphosphate kinase (ATP:dCDP) (EC 2.7.4.6), encoded by SCO2612.
- dCTP + H+ + H2O -> Ammonium + dUTP in the cytoplasm. dCTP deaminase (EC 3.5.4.13), encoded by SCO3678.
- dUTP + H2O -> dUMP + Diphosphate + H+ in the cytoplasm. dUTP diphosphatase (EC 3.6.1.-, 3.6.1.23, 3.6.1.9), encoded by SCO5868.
- dUMP + Reduced FMN + 5,10-Methylenetetrahydrofolate -> 5,6,7,8-Tetrahydrofolate + dTMP + FMN in the cytoplasm. thymidylate synthase (Flavin-dependent) (EC 2.1.1.45), encoded by SCO5743.
- ATP + dTMP <-> ADP + dTDP in the cytoplasm. dTMP kinase (EC 2.7.4.12, 2.7.4.13, 2.7.4.9), no gene assigned.
- dTDP + ATP <-> dTTP + ADP in the cytoplasm. nucleoside-diphosphate kinase (ATP:dTDP) (EC 2.7.4.6), encoded by SCO2612.
- dTTP + H2O -> dTMP + Diphosphate + H+ in the cytoplasm. Nucleoside triphosphate pyrophosphorylase (dttp) (EC 3.6.1.19, 3.6.1.9), encoded by SCO3100.
- ATP + dUDP <-> dUTP + ADP in the cytoplasm. nucleoside-diphosphate kinase (ATP:dUDP) (EC 2.7.4.6), encoded by SCO2612.
- dCTP + H2O -> dCMP + Diphosphate + H+ in the cytoplasm. Nucleoside triphosphate pyrophosphorylase (dctp) (EC 3.6.1.12, 3.6.1.65, 3.6.1.9), encoded by SCO3100.
- CDP + 2 mycothiol (reduced) -> dCDP + H2O + mycothiol (oxidized - dimer) in the cytoplasm. ribonucleoside-diphosphate reductase (CDP) (mycothiol), encoded by (SCO5225 and SCO5805 and SCO5226) or SCO5805 or SCO5226.
- H2O + CTP -> Diphosphate + H+ + CMP in the cytoplasm. Nucleoside triphosphate pyrophosphorylase (ctp) (EC 3.6.1.65, 3.6.1.8, 3.6.1.9), encoded by SCO3100.
- H2O + H+ + Deoxyadenosine -> Ammonium + Deoxyinosine in the cytoplasm. Deoxyadenosine deaminase (EC 3.5.4.4), encoded by SCO2546 or SCO5662 or SCO4644 or SCO7268 or SCO4901 or SCO7268 or SCO4901.
- Deoxycytidine + H2O + H+ -> Ammonium + Deoxyuridine in the cytoplasm. deoxycytidine deaminase (EC 3.5.4.5), encoded by SCO4889.
- ATP + Deoxyuridine -> ADP + dUMP + H+ in the cytoplasm. deoxyuridine kinase (ATP:Deoxyuridine) (EC 2.7.1.145, 2.7.1.21), encoded by SCO5845.
- GTP -> 3',5'-Cyclic GMP + Diphosphate in the cytoplasm. guanylate cyclase (EC 4.6.1.1, 4.6.1.2), encoded by SCO4928.
- 3',5'-Cyclic GMP + H2O -> GMP + H+ in the cytoplasm. 3',5'-cyclic-nucleotide phosphodiesterase (EC 3.1.4.17, 3.1.4.35), encoded by SCO6075.
- ATP + GDP <-> ADP + GTP in the cytoplasm. nucleoside-diphosphate kinase (ATP:GDP) (EC 2.7.4.6), encoded by SCO2612.
- ATP + Nicotinate D-ribonucleotide + H+ -> Diphosphate + Deamino-NAD+ in the cytoplasm. nicotinate-nucleotide adenylyltransferase, encoded by SCO2579.
- H2O + Xanthosine 5'-phosphate -> Xanthosine + Phosphate in the extracellular. 5'-nucleotidase (XMP), encoded by SCO4152.
- IMP + H2O -> Phosphate + Inosine in the extracellular. 5'-nucleotidase (IMP), encoded by SCO4152.
- H2O + dIMP -> Deoxyinosine + Phosphate in the extracellular. 5'-nucleotidase (dIMP), encoded by SCO4152.
- H2O + dUMP -> Deoxyuridine + Phosphate in the extracellular. 5'-nucleotidase (dUMP), encoded by SCO4152.
- H2O + UMP -> Phosphate + Uridine in the extracellular. 5'-nucleotidase (UMP) (EC 3.1.3.5), encoded by SCO4152.
- H2O + dCMP -> Phosphate + Deoxycytidine in the extracellular. 5'-nucleotidase (dCMP), encoded by SCO4152.
- H2O + CMP -> Cytidine + Phosphate in the extracellular. 5'-nucleotidase (CMP) (EC 3.1.3.5, 3.1.3.91), encoded by SCO4152.
- dTMP + H2O -> Phosphate + Thymidine in the extracellular. 5'-nucleotidase (dTMP), encoded by SCO4152.
- H2O + dAMP -> Phosphate + Deoxyadenosine in the extracellular. 5'-nucleotidase (dAMP), encoded by SCO4152.
- H2O + AMP -> Adenosine + Phosphate in the extracellular. 5'-nucleotidase (AMP) (EC 3.1.3.5), encoded by SCO4152.
- H2O + dGMP -> Phosphate + Deoxyguanosine in the extracellular. 5'-nucleotidase (dGMP), encoded by SCO4152.
- H2O + GMP -> Guanosine + Phosphate in the extracellular. 5'-nucleotidase (GMP) (EC 3.1.3.5), encoded by SCO4152.
- H2O + ATP -> ADP + Phosphate + H+ in the cytoplasm. nucleoside-triphosphatase (ATP) (EC 3.6.1.15, 3.6.1.3, 3.6.1.5), encoded by SCO6149.
- GTP + H2O -> GDP + Phosphate + H+ in the cytoplasm. nucleoside-triphosphatase (GTP) (EC 3.6.1.15, 3.6.1.5, 3.6.5.1), encoded by SCO6149.
- dITP + H2O -> dIMP + H+ + Diphosphate in the cytoplasm. Nucleoside triphosphate pyrophosphorylase (ditp) (EC 3.6.1.-, 3.6.1.66), encoded by SCO2902.
- XTP + H2O -> Xanthosine 5'-phosphate + H+ + Diphosphate in the cytoplasm. Nucleoside triphosphate pyrophosphorylase (xtp) (EC 3.6.1.-, 3.6.1.66), encoded by SCO2902.
- GTP + H2O -> GMP + H+ + Diphosphate in the cytoplasm. Nucleoside triphosphate pyrophosphorylase (gtp) (EC 3.6.1.-, 3.6.1.8, 3.6.1.9), encoded by SCO3100.
- ATP + H2O -> Diphosphate + H+ + AMP in the cytoplasm. Nucleoside triphosphate pyrophosphorylase (atp) (EC 3.6.1.8, 3.6.1.9), encoded by SCO3100.
- H2O + GTP -> Inorganic triphosphate + Guanosine in the cytoplasm. Nucleoside triphosphate tripolyhydrolase, encoded by SCO2470.
- Inorganic triphosphate + AMP -> ADP + Diphosphate in the cytoplasm. adenylate kinase (Inorganic triphosphate, irreversible), encoded by SCO4723.
- Reduced thioredoxin + ADP -> Oxidized thioredoxin + dADP + H2O in the cytoplasm. ribonucleoside-diphosphate reductase (ADP) (EC 1.17.4.1), encoded by (SCO5225 and SCO5805 and SCO5226) or (SCO0885 and SCO5805 and SCO5226) or SCO3889 or SCO5438 or SCO3889 or SCO5438.
- ADP + 2 mycothiol (reduced) -> dADP + mycothiol (oxidized - dimer) + H2O in the cytoplasm. ribonucleoside-diphosphate reductase (ADP) (mycothiol), encoded by (SCO5225 and SCO5805 and SCO5226) or SCO5805 or SCO5226.
- Reduced thioredoxin + GDP -> dGDP + Oxidized thioredoxin + H2O in the cytoplasm. ribonucleoside-diphosphate reductase (GDP) (EC 1.17.4.1), encoded by (SCO5225 and SCO5805 and SCO5226) or (SCO0885 and SCO5805 and SCO5226) or SCO3889 or SCO5438 or SCO3889 or SCO5438.
- ATP + dGMP <-> dGDP + ADP in the cytoplasm. deoxyguanylate kinase (dGMP:ATP) (EC 2.7.4.12, 2.7.4.13, 2.7.4.8), encoded by SCO1479.
- ATP + dGDP <-> ADP + dGTP in the cytoplasm. nucleoside-diphosphate kinase (ATP:dGDP) (EC 2.7.4.6), encoded by SCO2612.
- dGTP + H2O -> dGMP + H+ + Diphosphate in the cytoplasm. Nucleoside triphosphate pyrophosphorylase (dgtp) (EC 3.6.1.-, 3.6.1.19, 3.6.1.9), encoded by SCO3100.
- dGTP + H2O -> Inorganic triphosphate + Deoxyguanosine in the cytoplasm. Nucleoside triphosphate tripolyhydrolase (EC 3.1.5.1), encoded by SCO2470.
- GDP + 2 mycothiol (reduced) -> dGDP + mycothiol (oxidized - dimer) + H2O in the cytoplasm. ribonucleoside-diphosphate reductase (GDP) (mycothiol), encoded by (SCO5225 and SCO5805 and SCO5226) or SCO5805 or SCO5226.
- UDP + Reduced thioredoxin -> Oxidized thioredoxin + dUDP + H2O in the cytoplasm. ribonucleoside-diphosphate reductase (UDP) (EC 1.17.4.1), encoded by (SCO5225 and SCO5805 and SCO5226) or (SCO0885 and SCO5805 and SCO5226) or SCO3889 or SCO5438 or SCO3889 or SCO5438.
- UDP + 2 mycothiol (reduced) -> mycothiol (oxidized - dimer) + H2O + dUDP in the cytoplasm. ribonucleoside-diphosphate reductase (UDP) (mycothiol), encoded by (SCO5225 and SCO5805 and SCO5226) or SCO5805 or SCO5226.
- Thymidine + ATP -> ADP + dTMP + H+ in the cytoplasm. thymidine kinase (ATP:thymidine) (EC 2.7.1.145, 2.7.1.21), encoded by SCO5845.
- Xanthosine + H2O -> D-Ribose + Xanthine in the cytoplasm. Xanthosine hydrolase (EC 3.2.2.1), encoded by SCO3779.
- ITP + AMP -> IDP + ADP in the cytoplasm. adentylate kinase (ITP, irreversible), encoded by SCO4723.
- IDP + ATP <-> ADP + ITP in the cytoplasm. nucleoside-diphosphate kinase (ATP:IDP) (EC 2.7.4.6), encoded by SCO2612.
- ITP + H2O -> IDP + H+ + Phosphate in the cytoplasm. nucleoside-triphosphatase (ITP) (EC 3.6.1, 3.6.1.5), encoded by SCO6149.
- ITP + H2O -> IMP + Diphosphate + H+ in the cytoplasm. Nucleoside triphosphate pyrophosphorylase (itp) (EC 3.6.1.-, 3.6.1.8, 3.6.1.9), encoded by SCO2902.

Subsystem: Nucleotide Salvage Pathway